Cardiolipin Biosynthesis CL(i-12:0/a-13:0/i-19:0/22:0) (SMP0408436)

Organism: Mus musculus
Category: Metabolite Pathway / Metabolic

Summary
Cardiolipin (CL) is an important component of the inner mitochondrial membrane where it constitutes about 20% of the total lipid composition. It is essential for the optimal function of numerous enzymes that are involved in mitochondrial energy metabolism (Wikipedia). Cardiolipin biosynthesis occurs mainly in the mitochondria, but there also exists an alternative synthesis route for CDP-diacylglycerol that takes place in the endoplasmic reticulum. This second route may supplement this pathway. All membrane-localized enzymes are coloured dark green in the image. First, dihydroxyacetone phosphate (or glycerone phosphate) from glycolysis is used by the cytosolic enzyme glycerol-3-phosphate dehydrogenase [NAD(+)] to synthesize sn-glycerol 3-phosphate. Second, the mitochondrial outer membrane enzyme glycerol-3-phosphate acyltransferase esterifies an acyl-group to the sn-1 position of sn-glycerol 3-phosphate to form 1-acyl-sn-glycerol 3-phosphate (lysophosphatidic acid or LPA). Third, the enzyme 1-acyl-sn-glycerol-3-phosphate acyltransferase converts LPA into phosphatidic acid (PA or 1,2-diacyl-sn-glycerol 3-phosphate) by esterifying an acyl-group to the sn-2 position of the glycerol backbone. PA is then transferred to the inner mitochondrial membrane to continue cardiolipin synthesis. Fourth, magnesium-dependent phosphatidate cytidylyltransferase catalyzes the conversion of PA into CDP-diacylglycerol. Fifth, CDP-diacylglycerol--glycerol-3-phosphate 3-phosphatidyltransferase synthesizes phosphatidylglycerophosphate (PGP). Sixth, phosphatidylglycerophosphatase and protein-tyrosine phosphatase dephosphorylates PGP to form phosphatidylglycerol (PG). Last, cardiolipin synthase catalyzes the synthesis of cardiolipin by transferring a phosphatidyl group from a second CDP-diacylglycerol to PG. It requires a divalent metal cation cofactor.

Reactions among these elements
1. Dihydroxyacetone phosphate + NADH => Glycerol 3-phosphate + NAD; catalysed by Glycerol-3-phosphate dehydrogenase [NAD(+)], cytoplasmic (Gpd1)
2. Isododecanoyl-CoA + Glycerol 3-phosphate => Coenzyme A + LysoPA(i-12:0/0:0); catalysed by Glycerol-3-phosphate acyltransferase
3. LysoPA(i-12:0/0:0) + Anteisotridecanoyl-CoA => PA(i-12:0/a-13:0) + Coenzyme A; catalysed by 1-Acyl-sn-glycerol-3-phosphate acyltransferase epsilon
4. Cytidine triphosphate + PA(i-12:0/a-13:0) => Pyrophosphate + CDP-DG(i-12:0/a-13:0); catalysed by Phosphatidate cytidylyltransferase 2
5. CDP-DG(i-12:0/a-13:0) + Glycerol 3-phosphate => PGP(i-12:0/a-13:0) + Cytidine monophosphate; catalysed by CDP-diacylglycerol--glycerol-3-phosphate 3-phosphatidyltransferase, mitochondrial

Proteins
Glycerol-3-phosphate dehydrogenase [NAD(+)], cytoplasmic (Gpd1, P13707); Glycerol-3-phosphate dehydrogenase [NAD(+)], cytoplasmic (Gpd1, Q5DTS5); 1-Acyl-sn-glycerol-3-phosphate acyltransferase epsilon (Agpat5, Q9D1E8); 1-acyl-sn-glycerol-3-phosphate acyltransferase epsilon (Agpat5, Q8CGN6); Phosphatidate cytidylyltransferase 2 (Cds2, Q99L43); Phosphatidate cytidylyltransferase 2 (Cds2, Q6NSU1); CDP-diacylglycerol--glycerol-3-phosphate 3-phosphatidyltransferase, mitochondrial (Pgs1, Q8BHF7); CDP-diacylglycerol--glycerol-3-phosphate 3-phosphatidyltransferase, mitochondrial (Pgs1, Q8R4R7); Phosphatidylglycerophosphatase and protein-tyrosine phosphatase 1 (Ptpmt1, Q66GT5); Phosphatidylglycerophosphatase and protein-tyrosine phosphatase 1 (Ptpmt1, Q9D622); Glycerol-3-phosphate acyltransferase; Cardiolipin synthase

Genes in the diagram
Gpam, Crls1

Metabolites
Anteisotridecanoyl-CoA; CDP-DG(i-12:0/a-13:0); Coenzyme A; Cytidine monophosphate; Cytidine triphosphate; Dihydroxyacetone phosphate; Glycerol 3-phosphate; Hydrogen Ion; Isododecanoyl-CoA; LysoPA(i-12:0/0:0); NAD; NADH; PA(i-12:0/a-13:0); PG(16:0/16:0); PGP(i-12:0/a-13:0); Phosphate; Pyrophosphate; Water

References
PMID 3027100, PMID 3755721, PMID 3015943, PMID 1721057, PMID 16682971, PMID 16141072